One subsystem of Lactobacillus crispatus strain UMNLC6 (Tjmoutinho/Lactobacillus), a genome-scale metabolic model of Lactobacillus crispatus: 9 reactions and 8 genes.
The model file names no subsystems; reactions are grouped by the subsystem or pathway that their identifiers have in BiGG, VMH, KEGG or MetaCyc, so a group may be only a fragment of its pathway.

reaction | equation | compartment | EC | gene rule | PMID
Succinate-semialdehyde:NADP+ oxidoreductase | H2O + NADP + 4-Oxobutanoate → NADPH + Succinate + 2 H+ | cytosol | 1.2.1.16, 1.2.1.79 | 47770__SBML_DOTGSBML_DOT__peg_._621 | -
N-Acetyl-L-aspartate amidohydrolase | H2O + N-Acetyl-L-aspartate ⇌ Acetate + L-Aspartate | cytosol | 3.5.1.15 | 47770__SBML_DOTGSBML_DOT__peg_._1507 | -
L-aspartate:L-glutamine amido-ligase (AMP-forming) | H2O + ATP + L-Aspartate + L-Glutamine → PPi + AMP + L-Glutamate + 2 H+ + L-Asparagine | cytosol | 6.3.5.4 | 47770__SBML_DOTGSBML_DOT__peg_._1036 | -
L-Glutamate:ammonia ligase (ADP-forming) | ATP + NH3 + L-Glutamate → ADP + Phosphate + L-Glutamine + H+ | cytosol | 6.3.1.2 | 47770__SBML_DOTGSBML_DOT__peg_._1003 | -
L-Glutamine amidohydrolase | H2O + L-Glutamine → NH3 + L-Glutamate | cytosol | 3.5.1.2, 3.5.1.38, 6.3.5.4 | 47770__SBML_DOTGSBML_DOT__peg_._1240 | -
L-Aspartate:2-oxoglutarate aminotransferase | 2-Oxoglutarate + L-Aspartate ⇌ L-Glutamate + Oxaloacetate | cytosol | 2.6.1.1 | 47770__SBML_DOTGSBML_DOT__peg_._1740 | -
L-Aspartate:ammonia ligase (AMP-forming) | ATP + NH3 + L-Aspartate → PPi + AMP + 2 H+ + L-Asparagine | cytosol | 6.3.1.1, 6.3.5.4 | 47770__SBML_DOTGSBML_DOT__peg_._1585 | -
Succinate-semialdehyde:NAD+ oxidoreductase | H2O + NAD + 4-Oxobutanoate → NADH + Succinate + 2 H+ | cytosol | 1.2.1.16, 1.2.1.24 | 47770__SBML_DOTGSBML_DOT__peg_._621 | -
Carbon-dioxide:ammonia ligase (ADP-forming,carbamate-phosphorylating) | H2O + 2 ATP + CO2 + NH3 ⇌ 2 ADP + Phosphate + 3 H+ + Carbamoylphosphate | cytosol | 6.3.4.16, 6.3.4.16- | 47770__SBML_DOTGSBML_DOT__peg_._11 | -

Subsystem: Alanine, aspartate and glutamate metabolism